Ubiquinone and other terpenoid-quinone biosynthesis in an organism or community that the file does not name
Subsystem of SR_RA_Cellulose (itsamit/BovineGut), a genome-scale metabolic model of an organism or community that the file does not name. It holds 19 reactions and 11 genes.
The model file names no subsystems; reactions are grouped by the subsystem or pathway that their identifiers have in BiGG, VMH, KEGG or MetaCyc, so a group may be only a fragment of its pathway.

- 2-Oxoglutarate + L-Tyrosine ⇌ L-Glutamate + p-hydroxyphenylpyruvate in the c0sr. L-Tyrosine:2-oxoglutarate aminotransferase (EC 2.6.1.1, 2.6.1.5, 2.6.1.57), encoded by fig|6666666.1104745.peg.889 or fig|6666666.1104745.peg.1314 or fig|6666666.1104745.peg.2901 or fig|6666666.1104745.peg.2553 or fig|6666666.1104745.peg.2901 or fig|6666666.1104745.peg.2553 or (unknown gene and (fig|6666666.1104745.peg.2516)).
- Farnesylfarnesylgeraniol + 4-Hydroxybenzoate ⇌ 3-Octaprenyl-4-hydroxybenzoate + H+ + PPi in the c0sr. all trans octaprenyl diphosphate 4 hydroxybenzoate 3 octaprenyltransferase (EC 2.5.1.-, 2.5.1.39), encoded by unknown gene.
- 3-Octaprenyl-4-hydroxybenzoate + H+ → 2-Octaprenylphenol + CO2 in the c0sr. 3 octaprenyl 4 hydroxybenzoate carboxy lyase (EC 4.1.1.-), encoded by unknown gene.
- 2-Octaprenyl-6-hydroxyphenol + S-Adenosyl-L-methionine → S-Adenosyl-homocysteine + H+ + 2-Octaprenyl-6-methoxyphenol in the c0sr. S adenosyl L methionine 3 all trans octaprenylbenzene 1 2 diol 2 O methyltransferase (EC 2.1.1.222), encoded by unknown gene.
- S-Adenosyl-L-methionine + 2-Octaprenyl-6-methoxy-1,4-benzoquinone → H+ + 2-Octaprenyl-3-methyl-6-methoxy-1,4-benzoquinone + S-Adenosyl-homocysteine in the c0sr. rxn03397_c0sr (EC 2.1.1.201), encoded by unknown gene.
- 2-Octaprenyl-3-methyl-6-methoxy-1,4-benzoquinone + O2 + H+ + NADPH → H2O + 2-Octaprenyl-3-methyl-5-hydroxy-6-methoxy-1,4-benzoquinone + NADP in the c0sr. 2 Octaprenyl 3 methyl 6 methoxy 1 4 benzoquinone NADPH2 oxygen oxidoreductase (EC 1.14.13.-), encoded by unknown gene.
- 2-Octaprenyl-3-methyl-5-hydroxy-6-methoxy-1,4-benzoquinone + S-Adenosyl-L-methionine → Ubiquinone-8 + H+ + S-Adenosyl-homocysteine in the c0sr. 3-demethylubiquinone-9 3-o-methyltransferase (EC 2.1.1.64), encoded by unknown gene.
- 2-Octaprenyl-6-methoxy-1,4-benzoquinone + S-Adenosyl-L-methionine → 2-Octaprenyl-3-methyl-6-methoxy-1,4-benzoquinone + S-Adenosyl-homocysteine + H+ in the c0ra. rxn03397_c0ra (EC 2.1.1.201), encoded by fig|6666666.1104744.peg.239.
- O2 + H+ + 2-Octaprenyl-3-methyl-6-methoxy-1,4-benzoquinone + NADPH → 2-Octaprenyl-3-methyl-5-hydroxy-6-methoxy-1,4-benzoquinone + H2O + NADP in the c0ra. 2 Octaprenyl 3 methyl 6 methoxy 1 4 benzoquinone NADPH2 oxygen oxidoreductase (EC 1.14.13.-), encoded by unknown gene.
- S-Adenosyl-L-methionine + 2-Octaprenyl-3-methyl-5-hydroxy-6-methoxy-1,4-benzoquinone → S-Adenosyl-homocysteine + H+ + Ubiquinone-8 in the c0ra. 3-demethylubiquinone-9 3-o-methyltransferase (EC 2.1.1.64), encoded by unknown gene.
- 2-Oxoglutarate + L-Tyrosine ⇌ p-hydroxyphenylpyruvate + L-Glutamate in the c0ra. L-Tyrosine:2-oxoglutarate aminotransferase (EC 2.6.1.1, 2.6.1.5, 2.6.1.57), encoded by fig|6666666.1104744.peg.994 or fig|6666666.1104744.peg.1895 or ((fig|6666666.1104744.peg.240) and unknown gene).
- Demethylphylloquinone + S-Adenosyl-L-methionine → Vitamin K1 + S-Adenosyl-homocysteine + H+ in the c0ra. rxn04674 (EC 2.1.1.163), encoded by fig|6666666.1104744.peg.239.
- Succinylbenzoate + ATP + CoA ⇌ Succinylbenzoyl-CoA + PPi + AMP + H+ in the c0ra. O-Succinylbenzoate:CoA ligase (AMP-forming) (EC 6.2.1.26), encoded by fig|6666666.1104744.peg.959.
- Chorismate ⇌ Isochorismate in the c0ra. Chorismate hydroxymutase (EC 5.4.4.2, 5.4.99.6), encoded by fig|6666666.1104744.peg.4019.
- H2O + Succinylbenzoate → SHCHC in the c0ra. 1R 6R 6 hydroxy 2 succinylcyclohexa 2 4 diene 1 carboxylate hydrolyase 2 succinylbenzoate forming (EC 4.2.1.113), encoded by unknown gene.
- Chorismate → 4-Hydroxybenzoate + Pyruvate in the c0ra. chorismate pyruvate-lyase (4-hydroxybenzoate-forming) (EC 4.1.3.40), encoded by unknown gene.
- 4-Hydroxybenzoate + Farnesylfarnesylgeraniol → 3-Octaprenyl-4-hydroxybenzoate + PPi + H+ in the c0ra. all trans octaprenyl diphosphate 4 hydroxybenzoate 3 octaprenyltransferase (EC 2.5.1.-, 2.5.1.39), encoded by unknown gene.
- 3-Octaprenyl-4-hydroxybenzoate + H+ → 2-Octaprenylphenol + CO2 in the c0ra. 3 octaprenyl 4 hydroxybenzoate carboxy lyase (EC 4.1.1.-), encoded by unknown gene.
- 2-Octaprenyl-6-hydroxyphenol + S-Adenosyl-L-methionine → H+ + S-Adenosyl-homocysteine + 2-Octaprenyl-6-methoxyphenol in the c0ra. S adenosyl L methionine 3 all trans octaprenylbenzene 1 2 diol 2 O methyltransferase (EC 2.1.1.222), encoded by unknown gene.

Genes: fig|6666666.1104745.peg.889, fig|6666666.1104745.peg.1314, fig|6666666.1104745.peg.2901, fig|6666666.1104745.peg.2553, fig|6666666.1104745.peg.2516, fig|6666666.1104744.peg.239, fig|6666666.1104744.peg.994, fig|6666666.1104744.peg.1895, fig|6666666.1104744.peg.240, fig|6666666.1104744.peg.959, fig|6666666.1104744.peg.4019